1965660.0 (lanl/friendlyNets): Pyruvate metabolism
Organism: Flavonifractor sp. An82
4 reactions and 4 genes.
The model file names no subsystems; reactions are grouped by the subsystem or pathway that their identifiers have in BiGG, VMH, KEGG or MetaCyc, so a group may be only a fragment of its pathway.

1. (S)-Malate:NADP+ oxidoreductase(oxaloacetate-decarboxylating) (rxn00161_c0), EC 1.1.1.40
   NADP + L-Malate -> NADPH + CO2 + Pyruvate  (cytosol)
   Genes: WP_087338055.1

2. ATP:pyruvate,phosphate phosphotransferase (rxn00151_c0), EC 2.7.9.1
   ATP + Phosphate + Pyruvate -> PPi + AMP + Phosphoenolpyruvate + 2 H+  (cytosol)
   Genes: WP_087340617.1

3. Acetyl-CoA:formate C-acetyltransferase (rxn00157_c0), EC 2.3.1.54
   Acetyl-CoA + Formate -> CoA + Pyruvate  (cytosol)
   Genes: WP_087337249.1

4. (R)-S-Lactoylglutathione methylglyoxal-lyase (isomerizing) (rxn01834_c0), EC 4.4.1.5
   (R)-S-Lactoylglutathione <-> GSH + 2-Oxopropanal  (cytosol)
   Genes: WP_087335414.1

Genes: WP_087340617.1, WP_087338055.1, WP_087337249.1, WP_087335414.1